Starch and sucrose metabolism in Blautia torques ERR1022304
Subsystem of AGORA2 Blautia torques ERR1022304, a genome-scale metabolic model of Blautia torques ERR1022304, version 2.01. It holds 9 reactions and 7 genes.

1. Amylomaltase (maltotriose) (AMALT1), EC 2.4.1.25
   Maltose + maltotriose -> D-glucose + Maltotetraose  (cytosol)
   Genes: ERR1022304.contigs.RAST.CDS.1451

2. Amylomaltase (maltotetraose) (AMALT2), EC 2.4.1.25
   Maltose + Maltotetraose -> D-glucose + maltopentaose  (cytosol)
   Genes: ERR1022304.contigs.RAST.CDS.1451

3. Amylomaltase (maltopentaose) (AMALT3), EC 2.4.1.25
   Maltose + maltopentaose -> D-glucose + Maltohexaose  (cytosol)
   Genes: ERR1022304.contigs.RAST.CDS.1451

4. Amylomaltase (maltohexaose) (AMALT4), EC 2.4.1.25
   Maltose + Maltohexaose -> D-glucose + maltoheptaose  (cytosol)
   Genes: ERR1022304.contigs.RAST.CDS.1451

5. glycogen synthase (ADPGlc) (GLCS1), EC 2.4.1.21
   ADP alpha-D-glucoside(2-) -> ADP + Glycogen + H+  (cytosol)
   Genes: ERR1022304.contigs.RAST.CDS.190

6. glycogen phosphorylase (GLCP)
   Glycogen + phosphate -> D-Glucose 1-phosphate  (cytosol)
   Genes: ERR1022304.contigs.RAST.CDS.927 or ERR1022304.contigs.RAST.CDS.1450

7. Alpha-Glucosidase (MALT), EC 3.2.1.20
   H2O + Maltose -> 2 D-glucose  (cytosol)
   Genes: ERR1022304.contigs.RAST.CDS.888

8. maltose-6-phosphate hydrolase (MALT6PH), EC 3.2.1.122
   H2O + Maltose 6-phosphate -> D-Glucose 6-phosphate + D-glucose  (cytosol)

9. trehalose-6-phosphate hydrolase (TRE6PH), EC 3.2.1.93
   H2O + alpha,alpha-Trehalose 6-phosphate -> D-Glucose 6-phosphate + D-glucose  (cytosol)
   Genes: ERR1022304.contigs.RAST.CDS.2654 or ERR1022304.contigs.RAST.CDS.2184